Amino Acid Metabolism in Clostridium ljungdahlii DSM 13528
Subsystem of Clostridium ljungdahlii DSM 13528 (matthiaskoenig/cy3sbml), a genome-scale metabolic model of Clostridium ljungdahlii DSM 13528. It holds 12 reactions and 9 genes.

- 4,5-dihydroxy-2,3-pentanedione => (2R,4S)-2-methyl-2,4-dihydroxydihydrofuran-3-one in the cytosol. 4,5-dihydroxy-2,3-pentanedione cyclization (spontaneous), no gene assigned.
- H2O + (2R,4S)-2-methyl-2,4-dihydroxydihydrofuran-3-one => (2R,4S)-2-methyl-2,3,3,4-tetrahydroxytetrahydrofuran in the cytosol. (2R,4S)-2-methyl-2,3,3,4-tetrahydroxytetrahydrofuran synthesis (spontaneous), no gene assigned.
- 2 Amino 4 hydroxy 6 hydroxymethyl 7 8 dihydropteridine + ATP => 2 Amino 4 hydroxy 6 hydroxymethyl 7 8 dihydropteridine diphosphate + AMP + H+ in the cytosol. 2-amino-4-hydroxy-6-hydroxymethyldihydropteridine diphosphokinase, encoded by CLJU_RS03130.
- Acetyl-CoA + L-Homoserine <=> O Acetyl L homoserine + Coenzyme A in the cytosol. Homoserine O trans acetylase (EC 2.3.1.31), encoded by CLJU_RS03265.
- ATP + L-Homoserine => ADP + H+ + O-Phospho-L-homoserine in the cytosol. Homoserine kinase (EC 2.7.1.39), encoded by CLJU_RS03525.
- ATP + L-Methionine + TRNA(Met) => AMP + L-Methionyl-tRNA (Met) + Diphosphate in the cytosol. Methionyl-tRNA synthetase (EC 6.1.1.10), encoded by CLJU_RS00840.
- 3-Carboxy-4-methyl-2-oxopentanoate + H+ => 4-Methyl-2-oxopentanoate + CO2 in the cytosol. 2-Oxo-4-methyl-3-carboxypentanoate decarboxylation (EC 1.1.1.85), no gene assigned.
- Glyceraldehyde 3-phosphate + L-Glutamine + Alpha-D-Ribose 5-phosphate => L-Glutamate + 3 H2O + H+ + Phosphate + Pyridoxal 5'-phosphate in the cytosol. Pyridoxal-5-phosphate synthase, encoded by CLJU_RS19490 and CLJU_RS19495.
- 3-Phosphohydroxypyruvate + L-Glutamate => 2-Oxoglutarate + O-Phospho-L-serine in the cytosol. Phosphoserine transaminase (EC 2.6.1.52), encoded by CLJU_RS00465.
- Acetyl-CoA + 2-Oxoglutarate + H2O => Coenzyme A + H+ + 2 Hydroxybutane 1 2 4 tricarboxylate in the cytosol. Homocitrate synthase, encoded by CLJU_RS02440.
- O-Phospho-L-serine + L-Threonine => L-Serine + L-Threonine O-3-phosphate in the cytosol. Threonine phosphotransferase, no gene assigned.
- ATP + L-Serine + TRNA(Ser) => AMP + Diphosphate + L-Seryl-tRNA(Ser) in the cytosol. Seryl-tRNA synthetase (EC 6.1.1.11), encoded by CLJU_RS00085.